2702.337 (emmamglass/Gardnerella_Pangenome): Reactions with no subsystem
Organism: Gardnerella vaginalis
97 reactions and 64 genes.
The model names genes by KEGG entries, such as gak:X907_0578. These are probably homologs, not this organism's own genes.

1. ATP:adenylylsulfate 3'-phosphotransferase (rxn03372_c), EC 2.7.1.25
   Adenylylselenate + ATP ⇌ 3'-Phosphoadenylylselenate + ADP + H+  (cytosol)
   Genes: gak:X907_0578 or rpe:RPE_1761 or abq:ABAZ39_06030 or pmob:HG718_01310 or azt:TSH58p_03810

2. 3'(2'),5'-BISPHOSPHATE-NUCLEOTIDASE-RXN (rxn32810_c), EC 3.1.3.7
   Adenosine 3-5-bisphosphate + H2O → Phosphate + AMP  (cytosol)
   Genes: dal:Dalk_2742 or gvg:HMPREF0421_20492 or kst:KSMBR1_2007

3. Pled (rxn26310_c), EC 2.7.7.65
   2 GTP ⇌ cdiGMP + 2 PPi + 2 H+  (cytosol)
   Genes: mbu:Mbur_1899 or bmx:BMS_2753 or cap:CLDAP_13880 or dto:TOL2_C38020 or pcay:FRD00_28285

4. dTDPglucose 4-epimerase (rxn32605_c), EC 5.1.3.2
   dTDPglucose ⇌ dTDP-galactose  (cytosol)
   Genes: gva:HMPREF0424_1119 or con:TQ29_09885

5. R05617_c (rxn31476_c)
   14 Farnesylfarnesylgeraniol + 37 1-4-Dihydroxy-2-naphthoate ⇌ 27 CO2 + 14 PPi + 135 H+ + 47 2dmmq7  (cytosol)
   Genes: gvh:HMPREF9231_0993

6. pectate lyase family protein (rxn31234_c), EC 4.2.2.2
   H2O → 4-(4-Deoxy-alpha-D-gluc-4-enuronosyl)-D-galacturonate  (cytosol)
   Genes: prv:G7070_09965

7. Fructokinase (rxn33497_c), EC 2.7.1.1, 2.7.1.4
   ATP + D-Fructose ⇌ D-fructose-6-phosphate + ADP + H+  (cytosol)
   Genes: gvh:HMPREF9231_0350

8. biotin carboxylase (rxn34708_c), EC 6.3.4.14
   Holo-[carboxylase] + ATP + H2CO3 ⇌ Carboxybiotin-carboxyl-carrier protein + ADP + Phosphate + H+  (cytosol)
   Genes: gvg:HMPREF0421_21230

9. N-Acetylmuramoyl-Ala amidohydrolase (rxn02875_c), EC 3.5.1.28
   N-Acetylmuramoyl-Ala + H2O ⇌ N-Acetyl-D-muramoate + L-Alanine  (cytosol)
   Genes: lbh:Lbuc_2119 or aft:BBF96_05200 or aur:HMPREF9243_1865 or cth:Cthe_0605

10. Protein biosynthesis (protein_rxn)
   0.5 L-Asparagine + 0.5 L-Alanine + 0.25 L-Arginine + 0.5 L-Aspartate + 0.05 L-Cysteine + 0.25 L-Glutamine + 0.5 L-Glutamate + 0.5 Glycine + 0.05 L-Histidine + 0.5 L-Isoleucine + 0.5 L-Leucine + 0.5 L-Lysine + 0.25 L-Methionine + 0.5 L-Phenylalanine + 0.25 L-Proline + 0.5 L-Serine + 0.5 L-Threonine + 0.05 L-Tryptophan + 0.25 L-Tyrosine + 0.5 L-Valine + H2O + 20 ATP → Protein biosynthesis + 20 ADP + 20 Phosphate  (cytosol)

11. Biomass Reaction (biomass_GmNeg)
   0.4 Protein biosynthesis + 0.15 RNA transcription + 0.05 DNA replication + 0.05 Lipid + 0.2 Cofactor Pool + 20 H2O + 20 ATP → Biomass + 20 ADP + 20 Phosphate  (cytosol)

12. Protein synthesis (B. subtilis) (rxn05296_c)
   0.4928 L-Glutamate + 0.7723 Glycine + 0.5051 L-Alanine + 0.6114 L-Lysine + 0.2801 L-Aspartate + 0.3653 L-Arginine + 0.4928 L-Glutamine + 0.4091 L-Serine + 0.2145 L-Methionine + 0.1028 L-Tryptophan + 0.3329 L-Phenylalanine + 0.2097 L-Tyrosine + 0.1073 L-Cysteine + 0.6555 L-Leucine + 0.1546 L-Histidine + 0.3041 L-Proline + 0.2801 L-Asparagine + 0.5807 L-Valine + 0.3526 L-Threonine + 0.5107 L-Isoleucine ⇌ Protein  (cytosol)

13. protein synthesis reaction (rxn12192_c)
   4.2 ATP + 0.05 L-Lysyl-tRNA + 0.13 L-Alanyl-tRNA + 0.07 L-Leucyl-tRNA + 0.03 L-Arginyl-tRNA + 0.04 Gln-tRNA(Gln) + 0.2 Glycyl-tRNA(Gly) + 0.02 L-Methionyl-tRNA + 0.04 L-Seryl-tRNA(Ser) + 0.08 L-Valyl-tRNA(Val) + 0.04 L-Prolyl-tRNA(Pro) + 0.02 L-Tyrosyl-tRNA(Tyr) + 0.04 L-Aspartyl-tRNA(Asp) + 0.04 L-Glutamyl-tRNA-Glu + 0.01 L-Histidyl-tRNA(His) + 0.05 L-Threonyl-tRNA(Thr) + 0.02 L-Cysteinyl-tRNA(Cys) + 0.05 L-Isoleucyl-tRNA(Ile) + 0.04 Asn-tRNA(Asn) + 0.02 L-Phenylalanyl-tRNA(Phe) + 0.01 L-Tryptophanyl-tRNA(Trp) ⇌ 4.2 ADP + 4.2 Phosphate + 0.0988 Protein + 0.02 tRNA(Tyr) + 0.13 tRNA(Ala) + 0.03 tRNA(Arg) + 0.04 tRNA(Asn) + 0.04 tRNA(Asp) + 0.02 tRNA(Cys) + 0.04 tRNA(Gln) + 0.04 tRNA-Glu + 0.2 tRNA(Gly) + 0.01 tRNA(His) + 0.05 tRNA(Ile) + 0.07 tRNA(Leu) + 0.05 tRNA(Lys) + 0.02 tRNA(Met) + 0.02 tRNA(Phe) + 0.04 tRNA(Pro) + 0.04 tRNA(Ser) + 0.05 tRNA(Thr) + 0.01 tRNA(Trp) + 0.08 tRNA(Val)  (cytosol)

14. rxn05787 (rxn05787_c)
   Protein ⇌ L-Glutamyl-tRNA-Glu  (cytosol)

15. L Glutamate Trna Glu Ligase Amp Forming (rxn31475_c)
   33 ATP + 26 L-Glutamate + 12 tRNA-Glu ⇌ 22 PPi + 43 AMP + 39 H+ + 6 L-Glutamyl-tRNA-Glu  (cytosol)

16. Glutamyl-Trna Synthetase, Cytoplasmic (rxn39068_c)
   ATP + L-Glutamate ⇌ PPi + AMP + L-Glutamyl-tRNA-Glu  (cytosol)

17. R06200 (rxn15597_c), EC 3.2.1.4, 3.2.1.91
   2 Cellulose + H2O ⇌ CELB  (cytosol)
   Genes: cth:Cthe_0797

18. Monocarboxylic acid amide amidohydrolase (rxn06522_c), EC 3.5.1.4
   Monocarboxylic acid amide + H2O ⇌ Carboxylic acid + NH3  (cytosol)
   Genes: lagg:B0E33_10030 or vei:Veis_0353

19. (Deoxyribonucleotide)n:5'-phospho-(deoxyribonucleotide)m ligase (AMP-forming, NMN-forming) (rxn15043_c), EC 6.5.1.2
   DNA 5'-phosphate + NAD ⇌ DNA + AMP + Nicotinamide ribonucleotide  (cytosol)
   Genes: rum:CK1_05510 or gvg:HMPREF0421_20836

20. (Deoxyribonucleotide)n:5'-phospho-(deoxyribonucleotide)m ligase (AMP-forming) (rxn15042_c), EC 6.5.1.1
   DNA 5'-phosphate + ATP ⇌ PPi + AMP + DNA  (cytosol)
   Genes: pek:FFJ24_021275

21. Os03g0599800 protein (rxn21936_c), EC 5.4.99.30
   UDP-L-arabinofuranose ⇌ UDP-L-arabinose  (cytosol)
   Genes: lacy:A4V08_23345 or gvg:HMPREF0421_20414

22. Atp:L-Selenomethione S-Adenosyltransferase (rxn03264_c), EC 2.5.1.6
   Selenomethionine + H2O + ATP ⇌ Se-Adenosylselenomethionine + Phosphate + PPi + H+  (cytosol)
   Genes: gvh:HMPREF9231_0802

23. tRNA-guanine:queuine tRNA-ribosyltransferase (rxn06485_c), EC 2.4.2.29
   Base Q + tRNA guanine ⇌ tRNA queuine + Guanine  (cytosol)
   Genes: gvh:HMPREF9231_0066

24. CTP,CTP,ATP:tRNA cytidylyl,cytidylyl,adenylyltransferase (rxn16219_c), EC 2.7.7.72
   tRNA precursor + ATP + 2 CTP ⇌ tRNA with a 3' CCA end + 3 PPi  (cytosol)
   Genes: scd:Spica_1403

25. ATP:tRNA adenylyltransferase (rxn16223_c), EC 2.7.7.72
   tRNA with a 3' CC + ATP ⇌ PPi + H+ + tRNA with a 3' CCA end  (cytosol)
   Genes: scd:Spica_1403

26. CTP:tRNA cytidylyltransferase (rxn16220_c), EC 2.7.7.72
   CTP + tRNA precursor ⇌ tRNA with a 3' cytidine + PPi  (cytosol)
   Genes: scd:Spica_1403

27. CTP:tRNA cytidylyltransferase (rxn16221_c), EC 2.7.7.72
   CTP + tRNA with a 3' cytidine ⇌ tRNA with a 3' CC + PPi + H+  (cytosol)
   Genes: scd:Spica_1403

28. (S)-2-Aceto-2-hydroxybutanoate pyruvate-lyase (carboxylating) (rxn31792_c), EC 2.2.1.6
   2-Oxobutyrate + 2-Hydroxyethyl-ThPP ⇌ 2-Aceto-2-hydroxybutanoate + TPP  (cytosol)
   Genes: gvh:HMPREF9231_0674

29. (S)-2-Acetolactate pyruvate-lyase (carboxylating) (rxn34626_c), EC 2.2.1.6
   2-Hydroxyethyl-ThPP + Pyruvate ⇌ TPP + (2S)-2-hydroxy-2-methyl-3-oxobutanoate  (cytosol)
   Genes: gvh:HMPREF9231_0674

30. 2-Acetolactate pyruvate-lyase (carboxylating) (rxn33391_c), EC 2.2.1.6
   Pyruvate + 2-Hydroxyethyl-ThPP ⇌ TPP + ALCTT  (cytosol)
   Genes: gvh:HMPREF9231_0674

31. Cyanoglycoside glucohydrolase (rxn32425_c), EC 3.2.1.21
   Cyanoglycoside + H2O ⇌ Cyanohydrin + D-Glucose  (cytosol)
   Genes: now:GBF35_11770

32. B-Galactosidase (rxn29965_c), EC 3.2.1.108, 3.2.1.23
   D-Glucose + Galactose → LACT + H2O  (cytosol)
   Genes: nao:Y958_30200 or lrs:PX52LOC_03356

33. L-lysine:[tRNA(Ile2)]-cytidine34 ligase (AMP-forming) (rxn16439_c), EC 6.3.4.19
   [tRNA(Ile2)]-cytidine34 + ATP + L-Lysine ⇌ [tRNA(Ile2)]-lysidine34 + H2O + PPi + AMP  (cytosol)
   Genes: dra:DR_1207 or gvg:HMPREF0421_20440

34. Se-Adenosylselenohomocysteine hydrolase (rxn03378_c), EC 3.3.1.1
   Se-Adenosylselenohomocysteine + H2O ⇌ Selenohomocysteine + Adenosine  (cytosol)
   Genes: gvh:HMPREF9231_1173

35. ATP:N-acetyl-D-glucosamine 1-phosphotransferase (rxn15882_c), EC 2.7.1.162
   ATP + N-Acetyl-beta-D-glucosamine ⇌ 2-acetamido-2-deoxy-1-O-phosphonato-alpha-D-glucopyranose + ADP + H+  (cytosol)
   Genes: cgrn:4412665_01849 or mro:MROS_1678

36. acyl-ACP:1-acyl-sn-glycerol-3-phosphate 2-O-acyltransferase (rxn14402_c), EC 2.3.1.51
   Acyl-[acyl-carrier protein] + 1-Acyl-sn-glycerol 3-phosphate ⇌ 1,2-diacyl-sn-glycerol 3-phosphate + ACP  (cytosol)
   Genes: aey:CDG81_06980 or gvg:HMPREF0421_20601

37. glycoprotein-phosphatidylinositol phosphatidohydrolase (rxn07123_c), EC 3.1.4.50
   H2O ⇌ 1,2-diacyl-sn-glycerol 3-phosphate  (cytosol)

38. Butyryl [Acyl Carrier Protein] Malonyl [Acyl Carrier Protein] C Acyltransferase Decarboxylating (rxn31460_c)
   18 H+ + 15 Butyryl-ACP + 4 Malonyl-acyl-carrierprotein- ⇌ 4 CO2 + 4 3-Oxohexanoyl-[acp] + 15 ACP  (cytosol)

39. 1,4-alpha-glucan branching enzyme / starch branching enzyme class II (SBE2-1) (rxn31229_c), EC 2.4.1.18
   2 Amylose ⇌ Starch  (cytosol)
   Genes: gvh:HMPREF9231_0586

40. [matodextrin has been excluded, C unbalanced]beta-amylase (BMY1) / 1,4-alpha-D-glucan maltohydrolase (rxn34305_c), EC 3.2.1.2
   Starch + H2O ⇌ Maltose  (cytosol)
   Genes: gvg:HMPREF0421_20224 or gvg:HMPREF0421_20921 or gvg:HMPREF0421_20579 or gvg:HMPREF0421_20243

41. Alpha-Amylase, Amy3, Putative / 1,4-Alpha-D-Glucan Glucanohydrolase, Putative (rxn31228_c), EC 3.2.1.1
   Starch ⇌ Dextrin  (cytosol)
   Genes: gvg:HMPREF0421_20579 or gvg:HMPREF0421_20243

42. Isomaltase (rxn34303_c), EC 3.2.1.10
   2 H2O + Dextrin ⇌ 2 ALPHA-D-GLUCOSE  (cytosol)
   Genes: gvh:HMPREF9231_0082

43. R06199 (rxn15596_c), EC 3.2.1.10, 3.2.1.3
   H2O + Dextrin ⇌ ALPHA-D-GLUCOSE  (cytosol)
   Genes: gvh:HMPREF9231_0082

44. ADP Glucose Pyrophosphorylase (rxn33894_c), EC 2.7.7.27
   50 ATP + 50 Glucose-1-phosphate ⇌ 50 ADP + 50 PPi + Starch  (cytosol)

45. Dolichyl-Diphosphooligosaccharide:Protein-L-Asparagine Oligopolysaccharidotransferase (rxn06620_c), EC 2.4.1.119, 2.4.99.18
   Protein asparagine + Oligosaccharide-PP-Dol ⇌ Glycoprotein with the oligosaccharide chain attached by N-glycosyl linkage to protein L-asparagine + Dolichyl diphosphate  (cytosol)
   Genes: ndv:NDEV_0103

46. L-serine:tRNASec ligase (AMP-forming) (rxn31730_c), EC 6.1.1.11
   tRNA(Sec) + ATP + L-Serine ⇌ L-Seryl-tRNA(Sec) + 2 ADP + PPi + AMP  (cytosol)
   Genes: gvg:HMPREF0421_20415

47. Atp R Mevalonate 5 Phosphotransferase (rxn31430_c)
   9 ATP + 2 Mevalonic acid → 9 5-phosphomevalonate + 9 ADP + 11 H+  (cytosol)
   Genes: gvh:HMPREF9231_0383

48. Glucose 6-Phosphate Dehydrogenase (G6P-A) (rxn35355_c), EC 1.1.1.49
   NADP + 6-O-phosphonato-alpha-D-glucopyranose ⇌ NADPH + H+ + 6-phospho-D-glucono-1-5-lactone  (cytosol)
   Genes: gvg:HMPREF0421_21326

49. DNA replication (dna_rxn)
   dATP + 0.5 dCTP + TTP + 0.5 dGTP + 4 ATP + H2O → DNA replication + 4 ADP + 4 Phosphate + PPi  (cytosol)

50. L-cystathionine cysteine-lyase (rxn14190_c), EC 4.4.1.1
   Cytidine → 2-Aminobut-2-enoate + L-Cysteine  (cytosol)

51. O3-Acetyl-L-serine acetate-lyase (adding hydrogen sulfide) (rxn33241_c), EC 2.5.1.47, 2.5.1.49
   H2S2O3 + O-Acetyl-L-serine + trdrd ⇌ Sulfite + Acetate + H+ + L-Cysteine + trdox  (cytosol)
   Genes: gvg:HMPREF0421_21031 or pfla:Pflav_073950

52. Threonine dehydrogenase (rxn13143_c)
   H2O + NAD + L-Threonine ⇌ NADH + Acetate + Glycine + 2 H+  (cytosol)

53. tRNA uridine 5-carboxymethylaminomethyl modification (rxn14208_c)
   Glycine + 5-Formyltetrahydrofolate + tRNA containing s2U + AH2 ⇌ tRNA containing cnm5s2U + H2O + Tetrahydrofolate + A  (cytosol)
   Genes: stem:CLM74_21280 or drm:Dred_3324

54. acetyl-phosphate ammonia:thioredoxin disulfide (rxn07207_c), EC 1.21.4.2
   NH3 + Acetylphosphate + trdox ⇌ Phosphate + Glycine + trdrd  (cytosol)

55. biotin synthase (ala-L producing) (rxn10089_c)
   L-Cysteine + Dethiobiotin → L-Alanine + 2 H+ + BIOT  (cytosol)

56. Cofactor Pool (cofactor_rxn)
   0.005 ABEE + 0.005 Na+ + 0.005 Ca2+ + 0.005 Fe2+ + 0.005 K+ + 0.005 BIOT + 0.005 PAN + 0.005 Pyridoxol + 0.005 Folate + 0.005 Nicotinamide + 0.005 Riboflavin + 0.005 Thiamin + 0.005 Co2+ + 0.005 Mn2+ + 0.005 Mg + 0.005 Cl- + 0.005 Acetyl-CoA + 0.0005 CoA + 0.0005 FAD + 0.005 NAD + 0.005 NADH + 0.005 NADP + 0.005 NADPH + 0.005 ATP + 0.005 ADP + 0.5 Phosphate + 0.005 PPi + 0.005 GTP + 0.005 GDP → Cofactor Pool  (cytosol)

57. L-homocysteine hydrogen-sulfide-lyase (rxn14246_c), EC 4.4.1.2
   Homocysteine ⇌ H+ + H2S + 2-Aminobut-2-enoate  (cytosol)

58. Aminotransferase (rxn11204_c)
   L-Tryptophan + 4-methylthio 2-oxobutyrate → L-Methionine + p-hydroxyphenylpyruvate  (cytosol)

59. Ornithine Ketoacid Aminotransferase (rxn38905_c), EC 2.6.1.13
   4-methylthio 2-oxobutyrate + Ornithine ⇌ L-Methionine + L-Glutamate5-semialdehyde  (cytosol)

60. L-arginine,NADH:oxygen oxidoreductase (nitric-oxide-forming) (rxn40007_c)
   3 NADH + 4 O2 + 2 L-Arginine + H+ → 2 NO + 4 H2O + 3 NAD + 2 Citrulline  (cytosol)

61. CITRULLINASE-RXN (rxn30630_c)
   Citrulline → CO2 + NH3 + Ornithine  (cytosol)

62. rxn40643_c, EC 1.14.14.47
   4 O2 + 2 L-Arginine + 4 H+ + 3 Reduced-flavodoxins ⇌ 4 H2O + 2 Citrulline + 2 NO + 3 Oxidized-flavodoxins  (cytosol)

63. nitric oxide, NAD(P)H2:oxygen oxidoreductase (rxn03990_c), EC 1.14.12.17
   NADH + 2 O2 + 2 NO → 2 Nitrate + NAD + H+  (cytosol)

64. Nitrite:Nitrite Oxidoreductase (rxn16597_c), EC 1.7.6.1
   3 Nitrite ⇌ H2O + H+ + Nitrate + 2 NO  (cytosol)

65. Dihydroxy-acid dehydratase, mitochondrial (rxn13007_c)
   3-Methyl-2-oxobutanoate → 2-Oxo-3-hydroxyisovalerate  (cytosol)

66. Lysophospholipase L2 (2-acylglycerophosphoglycerol, n-C18:0) (rxn08850_c), EC 3.1.1.5
   H2O + 2-Acyl-sn-glycero-3-phosphoglycerol octadecanoyl ⇌ Glycerophosphoglycerol + H+ + ocdca  (cytosol)

67. 2-acyl-glycerophospho-glycerol acyltransferase (n-C18:0) (rxn07965_c), EC 2.3.1.40
   2-Acyl-sn-glycero-3-phosphoglycerol octadecanoyl + ATP + ocdca ⇌ Phosphatidylglycerol dioctadecanoyl + PPi + AMP + H+  (cytosol)

68. Lipid composition (lipid_rxn)
   0.005 Phosphatidylglycerophosphate ditetradecanoyl + 0.005 Phosphatidylglycerophosphate dihexadecanoyl + 0.005 Phosphatidylglycerol dioctadecanoyl + 0.005 Diglucosyl-1,2 dipalmitoylglycerol + 0.005 Diglucosyl-1,2 dimyristoylglycerol + 0.005 Monoglucosyl-1,2 dipalmitoylglycerol + 0.005 Monoglucosyl-1,2 dimyristoylglycerol → Lipid  (cytosol)

69. RXN-11040 (rxn28171_c)
   Selenide ⇌ Selenocysteine  (cytosol)

70. Urea Amidohydrolase (rxn31388_c)
   2 H2O + 2 Urea → 2 CO2 + 3 NH3  (cytosol)

71. RNA transcription (rna_rxn)
   0.5 CTP + 0.5 UTP + 2 ATP + 0.5 GTP + H2O → RNA transcription + 2 ADP + 2 Phosphate + PPi  (cytosol)

72. rxn06477 (rxn06477_c)
   Cycloartenol ⇌ Zymosterol  (cytosol)

73. rxn03190 (rxn03190_c), EC 1.1.1.170, 1.1.1.270, 1.14.13.72
   2 CO2 + Zymosterol → 6 NADPH + 6 O2 + 6 H+  (cytosol)

74. para-aminobenzoate synthetase component II (rxn11258_c)
   L-Glutamine + Chorismate → Pyruvate + L-Glutamate + H+ + ABEE  (cytosol)

75. CDP diacylglycerol inositon 3-phosphatidyltransferase (rxn10737_c)
   L-Inositol + CDP-1,2-dihexadecanoylglycerol ⇌ 1-Phosphatidyl-myo-inositol + CMP + H+  (cytosol)

76. phospholipase C (rxn10633_c)
   H2O + 1-Phosphatidyl-myo-inositol ⇌ H+ + Inositol 1-phosphate + 1,2-Diacyl-sn-glycerol dihexadecanoyl  (cytosol)

77. palmitoyl-UDP-glucosyltransferase (monoglucosyl) (rxn10280_c)
   1,2-Diacyl-sn-glycerol dihexadecanoyl + UDP-glucose ⇌ UDP + Monoglucosyl-1,2 dipalmitoylglycerol  (cytosol)

78. palmitoyl-UDP-glucosyltransferase (diglucosyl) (rxn10271_c)
   Monoglucosyl-1,2 dipalmitoylglycerol + UDP-glucose ⇌ Diglucosyl-1,2 dipalmitoylglycerol + UDP  (cytosol)

79. myristoyl-UDP-glucosyltransferase (monoglucosyl) (rxn10281_c)
   1,2-Diacyl-sn-glycerol ditetradecanoyl + UDP-glucose ⇌ UDP + Monoglucosyl-1,2 dimyristoylglycerol  (cytosol)

80. myristoyl-UDP-glucosyltransferase (diglucosyl) (rxn10272_c)
   Monoglucosyl-1,2 dimyristoylglycerol + UDP-glucose ⇌ Diglucosyl-1,2 dimyristoylglycerol + UDP  (cytosol)

81. acyl-CoA:malonyl-CoA C-acyltransferase (decarboxylating, oxoacyl- (rxn05017_c), EC 2.3.1.161
   Dihydromonacolin L → 11 NADPH + S-Adenosyl-L-methionine + Acetyl-CoA + 10 H+ + 8 Malonyl-CoA  (cytosol)

82. S-adenosyl-L-methionine:rRNA (guanine-N2-)-methyltransferase (rxn07214_c), EC 2.1.1.171, 2.1.1.172, 2.1.1.173
   S-Adenosyl-L-methionine + rRNA ⇌ rRNA containing N2-methylguanine + S-Adenosyl-homocysteine  (cytosol)
   Genes: dsf:UWK_00711 or gvh:HMPREF9231_0392 or gvg:HMPREF0421_20525 or lxy:O159_26620

83. S-Adenosyl-L-methionine:tRNA (guanine-N1-)-methyltransferase (rxn11548_c)
   S-Adenosyl-L-methionine + tRNA guanine ⇌ tRNA containing N1-methylguanine + S-Adenosyl-homocysteine + H+  (cytosol)
   Genes: gvh:HMPREF9231_0393

84. b-ketoacyl synthetase (n-C14:0) (rxn05744_c)
   12 NADPH + Acetyl-CoA + 17 H+ + 6 Malonyl-CoA → 5 H2O + 12 NADP + 7 CoA + 6 CO2 + Myristic acid  (cytosol)

85. Phospholipase A2 (phosphatidate, n-C14:0) (periplasm) (rxn09145_c), EC 3.1.1.4
   1,2-ditetradecanoyl-sn-glycerol 3-phosphate + H2O ⇌ Myristic acid + 1-tetradecanoyl-sn-glycerol 3-phosphate + 2 H+  (cytosol)

86. Lysophospholipase L1 (2-acylglycerophosphotidate, n-C14:0) (periplasm) (rxn08797_c), EC 3.1.1.5
   H2O + 1-tetradecanoyl-sn-glycerol 3-phosphate ⇌ H+ + Glycerol-3-phosphate + Myristic acid  (cytosol)

87. Phosphatidylglycerol synthase (n-C16:0) (rxn09111_c), EC 2.7.8.5
   CDP-1,2-dihexadecanoylglycerol + Glycerol-3-phosphate ⇌ Phosphatidylglycerophosphate dihexadecanoyl + CMP  (cytosol)

88. Phosphatidylglycerol synthase (n-C14:0) (rxn09109_c), EC 2.7.8.5
   CDP-1,2-ditetradecanoylglycerol + Glycerol-3-phosphate ⇌ Phosphatidylglycerophosphate ditetradecanoyl + CMP  (cytosol)

89. Fatty acid oxidation (tetradecanoate) (rxn10105_c)
   6 FADH2 + 6 NADH + PPi + AMP + 7 Acetyl-CoA + 7 H+ → 6 H2O + ATP + 6 NAD + 7 CoA + 6 FAD + Myristic acid  (cytosol)

90. B-Ketoacyl Synthetase (Octadecanoate) (rxn10029_c)
   16 NADPH + Acetyl-CoA + 23 H+ + 8 Malonyl-CoA → 7 H2O + 16 NADP + 9 CoA + 8 CO2 + ocdca  (cytosol)

91. rxn04343 (rxn04343_c)
   Isobutyryl-CoA + 5 Methylmalonyl-CoA + 7 Malonyl-CoA ⇌ 6,8a-Seco-6,8a-deoxy-5-oxoavermectin ''2b'' aglycone + 13 CoA + 12 CO2  (cytosol)

92. diacylglycerol kinase (n-C14:0) (rxn08295_c), EC 2.7.1.107
   ATP + 1,2-Diacyl-sn-glycerol ditetradecanoyl ⇌ ADP + 1,2-ditetradecanoyl-sn-glycerol 3-phosphate  (cytosol)

93. CDP-diacylglycerol synthetase (n-C14:0) (rxn08307_c), EC 2.7.7.41
   CTP + 1,2-ditetradecanoyl-sn-glycerol 3-phosphate ⇌ PPi + H+ + CDP-1,2-ditetradecanoylglycerol  (cytosol)

94. 2-(S-Glutathionyl)acetyl chloride:glutathione R-transferase (rxn04897_c), EC 2.5.1.18
   GSH + 2-(S-Glutathionyl)acetyl chloride ⇌ 2-(S-Glutathionyl)acetyl glutathione  (cytosol)

95. Hydrogen selenide:NADP+ oxidoreductase (rxn06418_c), EC 1.8.1.2
   3 H2O + 3 NADPH + Selenide ⇌ 3 NADP + 10 H+ + Selenite  (cytosol)

96. rxn41785_c, EC 1.17.1.11
   NAD + 2 Formate + 2 Oxidized-ferredoxins ⇌ NADH + 2 CO2 + H+ + 2 Reduced-ferredoxins  (cytosol)

97. rxn41598_c, EC 1.18.6.2
   40 H2O + 40 ATP + N2 + 12 Reduced-ferredoxins ⇌ 40 ADP + 40 Phosphate + 2 NH3 + 26 H+ + 3 H2 + 12 Oxidized-ferredoxins  (cytosol)